Transport, Glycosomal in an organism or community that the file does not name
Subsystem of iIS312_Trypomastigote (SBRG/bigg_models_data), a genome-scale metabolic model of an organism or community that the file does not name. It holds 14 reactions.

- Glycerol [cytosol] <-> Glycerol [glycosome]. cytoplasm2glycosome,glyc, no gene assigned.
- b DASH D DASH glucose c [cytosol] <-> b DASH D DASH glucose x [glycosome]. cytoplasm2glycosome,glucose, no gene assigned.
- 3-Phospho-D-glyceroyl phosphate [glycosome] -> 3-Phospho-D-glyceroyl phosphate [cytosol]. cytoplasm2glycosome,13dpg, no gene assigned.
- mal DASH L x [glycosome] <-> mal DASH L c [cytosol]. cytoplasm2glycosome,mal DASH L, no gene assigned.
- a DASH D DASH glucose c [cytosol] <-> a DASH D DASH glucose x [glycosome]. cytoplasm2glycosome,glucose, no gene assigned.
- CO2 [cytosol] <-> CO2 [glycosome]. CO2glycosomaltransport, no gene assigned.
- Dihydroxyacetone phosphate [glycosome] + Glycerol 3-phosphate [cytosol] <-> Dihydroxyacetone phosphate [cytosol] + Glycerol 3-phosphate [glycosome]. cytoplasm2glycosome,dhap,glyc3p, no gene assigned.
- Phosphoenolpyruvate [cytosol] <-> Phosphoenolpyruvate [glycosome]. cytoplasm2glycosome,pep, no gene assigned.
- 3-Phospho-D-glycerate [glycosome] -> 3-Phospho-D-glycerate [cytosol]. cytoplasm2glycosome,3pg, no gene assigned.
- Pyruvate [glycosome] -> Pyruvate [cytosol]. pyruvateglycosomaltransport, no gene assigned.
- H2O [cytosol] <-> H2O [glycosome]. H2Otransport,glycosomal, no gene assigned.
- Succinate [glycosome] -> Succinate [cytosol]. cytoplasm2glycosome,succ, no gene assigned.
- Phosphate [cytosol] <-> Phosphate [glycosome]. Phosphatetransporter,peroxisome, no gene assigned.
- H+ [glycosome] <-> H+ [cytosol]. hydrogentransporter,peroxisome, no gene assigned.